De Novo Triacylglycerol Biosynthesis TG(18:1(11Z)/20:4(5Z,8Z,11Z,14Z)/22:6(4Z,7Z,10Z,13Z,16Z,19Z)) (SMP0021974, PW022849)

Organism: Homo sapiens
Category: Metabolic

Reactions and transport:
1. NADH + Dihydroxyacetone phosphate + Hydrogen Ion => NAD + Glycerol 3-phosphate; catalysed by Glycerol-3-phosphate dehydrogenase [NAD(+)], cytoplasmic (GPD1)
2. Glycerol 3-phosphate + cis-Vaccenoyl-CoA => Coenzyme A + LPA(18:1(11Z)/0:0); catalysed by Glycerol-3-phosphate acyltransferase 1, mitochondrial (GPAM)
3. Arachidonyl-CoA + LPA(18:1(11Z)/0:0) => Coenzyme A + PA(18:1(11Z)/20:4(5Z,8Z,11Z,14Z)); catalysed by 1-acyl-sn-glycerol-3-phosphate acyltransferase alpha (AGPAT1)
4. Water + PA(18:1(11Z)/20:4(5Z,8Z,11Z,14Z)) => DG(18:1(11Z)/20:4(5Z,8Z,11Z,14Z)/0:0) + Phosphate; catalysed by Phosphatidate phosphatase LPIN1 (LPIN1)
5. Docosahexaenoyl-CoA + DG(18:1(11Z)/20:4(5Z,8Z,11Z,14Z)/0:0) => Coenzyme A + TG(18:1(11Z)/20:4(5Z,8Z,11Z,14Z)/22:6(4Z,7Z,10Z,13Z,16Z,19Z)); catalysed by Diacylglycerol O-acyltransferase 1 (DGAT1)

Linked pathways:
Glycolysis via Dihydroxyacetone phosphate

Proteins:
Glycerol-3-phosphate acyltransferase 1, mitochondrial (GPAM, Q9HCL2); Glycerol-3-phosphate dehydrogenase [NAD(+)], cytoplasmic (GPD1, P21695); 1-acyl-sn-glycerol-3-phosphate acyltransferase alpha (AGPAT1, Q99943); Diacylglycerol O-acyltransferase 1 (DGAT1, O75907); Phosphatidate phosphatase LPIN1 (LPIN1, Q14693)

Metabolites:
Arachidonyl-CoA; Coenzyme A; DG(18:1(11Z)/20:4(5Z,8Z,11Z,14Z)/0:0); Dihydroxyacetone phosphate; Docosahexaenoyl-CoA; Glycerol 3-phosphate; Hydrogen Ion; LPA(18:1(11Z)/0:0); NAD; NADH; PA(18:1(11Z)/20:4(5Z,8Z,11Z,14Z)); Phosphate; TG(18:1(11Z)/20:4(5Z,8Z,11Z,14Z)/22:6(4Z,7Z,10Z,13Z,16Z,19Z)); Water; cis-Vaccenoyl-CoA

Description:
A triglyceride (TG, triacylglycerol, TAG, or triacylglyceride) is an ester derived from glycerol and three fatty acids. Triglycerides are the main constituents of body fat in humans and other animals, as well as vegetable fat. They are also present in the blood to enable the bidirectional transference of adipose fat and blood glucose from the liver, and are a major component of human skin oils. (Wikipedia) De novo biosynthesis of triglycerides is also known as the phosphatidic acid pathway, and it is mainly associated with the liver and adipose tissue. All membrane-localized enzymes are coloured dark green in the image. First, dihydroxyacetone phosphate (or glycerone phosphate) from glycolysis is used by the cytosolic enzyme glycerol-3-phosphate dehydrogenase [NAD(+)] to synthesize sn-glycerol 3-phosphate. Second, the mitochondrial outer membrane enzyme glycerol-3-phosphate acyltransferase esterifies an acyl-group to the sn-1 position of sn-glycerol 3-phosphate to form 1-acyl-sn-glycerol 3-phosphate (lysophosphatidic acid or LPA). The next three steps are localized to the endoplasmic reticulum membrane. The enzyme 1-acyl-sn-glycerol-3-phosphate acyltransferase converts LPA into phosphatidic acid (1,2-diacyl-sn-glycerol 3-phosphate) by esterifying an acyl-group to the sn-2 position of the glycerol backbone. Next, magnesium-dependent phosphatidate phosphatase catalyzes the conversion of phosphatidic acid into diacylglycerol. Last, the enzyme diacylglycerol O-acyltransferase synthesizes triacylglycerol from diacylglycerol and a fatty acyl-CoA.

References:
PMID 18238778, PMID 21873652, PMID 16214399, PMID 8944226, PMID 24549054, PMID 7772607, PMID 14702039, PMID 17974005